A KEGG organism pathway
Organism: Clostridium botulinum A2 (Prokaryotes > Bacteria > Clostridia > Clostridium)
Derived from the reference map by orthology, which does not show that the pathway is active here.

[Interactions and regulation (reference wiring, genes placed by orthology)]
* Orthophosphate is linked to CLM_2831 [phoR] (relation type not given).
* CLM_2831 [phoR] activates CLM_2832 [phoB1]/CLM_0420 [phoB1] by phosphorylation.
* CLM_0354 [cssS] activates CLM_0353 [cssR] by phosphorylation.
* CLM_0353 [cssR] induces expression of CLM_4033 [degP].
* rpoN induces expression of CLM_2124 [pilA].
* CLM_1570 [yxdK]/CLM_0387 [yxdK] activates CLM_1569 [yxdJ]/CLM_0386 [yxdJ] by phosphorylation.
* CLM_1569 [yxdJ]/CLM_0386 [yxdJ] induces expression of CLM_0389 [yxdL]/CLM_1571 [yxdL] and CLM_0390 [yxdM]/CLM_1572 [yxdM].
* The complex of cheA + CLM_3175 [mcp] group (CLM_3175 [mcp], CLM_0654 [mcp], CLM_0810 [mcp], CLM_0857 [mcp], CLM_1529 [mcp], CLM_1932 [mcp], CLM_0469 [mcp], CLM_0519 [mcp], CLM_1761 [mcp], CLM_1800 [mcp], CLM_2136 [mcp], CLM_3169 [mcp], CLM_3191 [mcp], CLM_3624 [mcp], CLM_1905 [mcp], CLM_2217 [mcp]) + cheW/CLM_3111 [cheW] activates cheY/CLM_1153 [cheY], cheB and cheV by phosphorylation.
* cheB inhibits CLM_3175 [mcp] group by demethylation.
* cheR activates CLM_3175 [mcp] group by methylation.
* CLM_2185 [vanSB] activates CLM_2186 [vanRB]/CLM_0433 [vanRC] by phosphorylation.
* CLM_2186 [vanRB]/CLM_0433 [vanRC] induces expression of CLM_1189 [vanY]/CLM_0717 [vanY].
* CLM_2622 [arlS] activates CLM_2623 [arlR] by phosphorylation.
* CLM_2142 [nisK]/CLM_1827 [nisK] activates CLM_1826 [nisR]/CLM_2143 [nisR] by phosphorylation.
* CLM_1826 [nisR]/CLM_2143 [nisR] induces expression of CLM_3771 [nisP], CLM_2142 [nisK]/CLM_1827 [nisK], CLM_1826 [nisR]/CLM_2143 [nisR], CLM_1823 [nisF], CLM_1824 [nisE] and CLM_1825 [nisG].
* CLM_0400 [agrD]/CLM_0407 [agrD] is linked to CLM_1340 [agrC] via AIP-1/AIP-2/AIP-3.
* CLM_1340 [agrC] activates CLM_1338 [agrA] by phosphorylation.
* L-Glutamine is linked to CLM_0722 [glnK] (relation type not given).
* CLM_0722 [glnK] activates CLM_0721 [glnL] by phosphorylation.
* CLM_0721 [glnL] induces expression of CLM_3173 [glsA].
* CLM_3108 [flgM] inhibits fliA.

[Genes]
* CLM_2831: sensor histidine kinase [K07636; EC 2.7.13.3]
* CLM_2832: putative phosphate regulon DNA-binding response regulator [K07658]
* CLM_0420: DNA-binding response regulator [K07658]
* CLM_0454: phosphate uptake ABC transporter, PhoT family, phosphate-binding protein [K02040]
* pstS (CLM_2830): phosphate ABC transporter, phosphate-binding protein [K02040]
* CLM_0354: sensor histidine kinase [K07650; EC 2.7.13.3]
* CLM_0353: DNA-binding response regulator [K07770]
* CLM_4033: putative protease [K04771; EC 3.4.21.107]
* CLM_3032: flagellin [K02406]
* fliC (CLM_3060): flagellin [K02406]
* CLM_3096: flagellin [K02406]
* CLM_3097: flagellin [K02406]
* fliA (CLM_3007): RNA polymerase sigma factor for flagellar operon FliA [K02405]
* motA (CLM_3018): chemotaxis MotA protein [K02556]
* motA (CLM_2432): chemotaxis protein MotA [K02556]
* CLM_1116: DNA-binding response regulator [K07668]
* dnaA (CLM_0001): chromosomal replication initiator protein DnaA [K02313]
* CLM_1566: peptide ABC transporter, Pep4E family, ATP-binding protein [K11631]
* CLM_1567: peptide ABC transporter, Pep4E family, permease protein [K11632]
* CLM_1570: sensor histidine kinase [K11633; EC 2.7.13.3]
* CLM_0387: sensor histidine kinase [K11633; EC 2.7.13.3]
* CLM_1569: DNA-binding response regulator [K11634]
* CLM_0386: DNA-binding response regulator [K11634]
* CLM_0389: peptide ABC transporter, Pep4E family, ATP-binding protein [K11635]
* CLM_1571: peptide ABC transporter, Pep4E family, ATP-binding protein [K11635]
* CLM_0390: peptide ABC transporter, Pep4E family, permease protein [K11636]
* CLM_1572: peptide ABC transporter, Pep4E family, permease protein [K11636]
* CLM_2185: sensor histidine kinase [K18345; EC 2.7.13.3]
* CLM_2186: DNA-binding response regulator [K18344]
* CLM_0433: DNA-binding response regulator [K18349]
* CLM_1189: D-alanyl-D-alanine carboxypeptidase family protein [K07260; EC 3.4.17.14]
* CLM_0717: D-alanyl-D-alanine carboxypeptidase family protein [K07260; EC 3.4.17.14]
* CLM_2622: sensor histidine kinase [K18940; EC 2.7.13.3]
* CLM_2623: DNA-binding response regulator [K18941]
* CLM_2142: sensor histidine kinase [K20487; EC 2.7.13.3]
* CLM_1827: putative lantibiotic biosynthesis sensor histidine kinase [K20487; EC 2.7.13.3]
* CLM_1826: putative lantibiotic biosynthesis regulatory protein [K20488]
* CLM_2143: DNA-binding response regulator [K20488]
* CLM_3771: nisin leader peptide-processing serine protease NisP [K20486; EC 3.4.21.-]
* CLM_1823: antibiotic ABC transporter, ATP-binding protein [K20490]
* CLM_1824: putative lantibiotic ABC transporter, permease protein [K20491]
* CLM_1825: putative lantibiotic ABC transporter, permease protein [K20492]
* spo0A (CLM_2088): sporulation transcription factor Spo0A [K07699]
* CLM_0260: malate dehydrogenase (oxaloacetate-decarboxylating) [K00027; EC 1.1.1.38]
* CLM_2445: putative sodium extrusion ATP-binding protein NatA [K09697; EC 7.2.2.4]
* CLM_2444: putative sodium extrusion protein NatB [K09696]
* CLM_0399: putative accessory gene regulator protein B [K07813]
* CLM_0406: putative accessory gene regulator protein B [K07813]
* CLM_0400: putative lipoprotein [K07800]
* CLM_0407: hypothetical protein [K07800]
* CLM_1340: sensor histidine kinase [K07706; EC 2.7.13.3]
* CLM_1338: DNA-binding response regulator, LytTr family [K07707]
* csrA (CLM_3103): carbon storage regulator [K03563]
* CLM_4056: putative glutamine synthetase [K01915; EC 6.3.1.2]
* CLM_3218: CoA-transferase, A subunit [K01034; EC 2.8.3.8, 2.8.3.9]
* CLM_3219: CoA-transferase, B subunit [K01035; EC 2.8.3.8, 2.8.3.9]
* CLM_3612: thiolase [K00626; EC 2.3.1.9]
* rpoN (CLM_0274): RNA polymerase sigma-54 factor [K03092]
* CLM_2124: putative type IV pilin [K02650]
* hupS (CLM_1998): [Ni/Fe] hydrogenase, small subunit [K06282; EC 1.12.99.6]
* hupL (CLM_1997): [Ni/Fe] hydrogenase, large subunit [K06281; EC 1.12.99.6]
* cheR (CLM_3115): chemotaxis protein methyltransferase CheR [K00575; EC 2.1.1.80]
* CLM_3175: methyl-accepting chemotaxis protein [K03406]
* CLM_0654: methyl-accepting chemotaxis protein [K03406]
* CLM_0810: methyl-accepting chemotaxis protein [K03406]
* CLM_0857: methyl-accepting chemotaxis protein [K03406]
* CLM_1529: methyl-accepting chemotaxis protein [K03406]
* CLM_1932: methyl-accepting chemotaxis protein [K03406]
* CLM_0469: methyl-accepting chemotaxis protein [K03406]
* CLM_0519: methyl-accepting chemotaxis protein [K03406]
* CLM_1761: methyl-accepting chemotaxis protein [K03406]
* CLM_1800: methyl-accepting chemotaxis protein [K03406]
* CLM_2136: methyl-accepting chemotaxis protein [K03406]
* CLM_3169: methyl-accepting chemotaxis protein [K03406]
* CLM_3191: methyl-accepting chemotaxis protein [K03406]
* CLM_3624: methyl-accepting chemotaxis protein [K03406]
* CLM_1905: methyl-accepting chemotaxis protein [K03406]
* CLM_2217: methyl-accepting chemotaxis protein [K03406]
* CLM_3111: putative chemotaxis protein CheW [K03408]
* cheW (CLM_3118): chemotaxis protein CheW [K03408]
* cheA (CLM_3114): chemotaxis protein CheA [K03407; EC 2.7.13.3]
* cheY (CLM_3112): chemotaxis protein CheY [K03413]
* CLM_1153: response regulator [K03413]
* cheB (CLM_3116): protein-glutamate methylesterase CheB [K03412; EC 3.1.1.61, 3.5.1.44]
* cheV (CLM_1935): chemotaxis protein CheV [K03415]
* CLM_1512: transcriptional regulator, Crp/Fnr family [K10914]
* CLM_1106: transcriptional regulator, Crp/Fnr family [K10914]
* CLM_0722: sensor histidine kinase [K07717; EC 2.7.13.3]
* CLM_0721: response regulator [K07719]
* CLM_3173: glutaminase [K01425; EC 3.5.1.2]
* mnaA (CLM_0192): UDP-N-acetylglucosamine 2-epimerase [K01791; EC 5.1.3.14]
* CLM_3108: regulator of flagellin synthesis FlgM [K02398]

Name of this pathway: Two-component system - Clostridium botulinum A2
KEGG pathway cby02020
Class: Environmental Information Processing > Signal transduction
